One subsystem of AGORA2 Staphylococcus aureus subsp aureus IS 189, a genome-scale metabolic model of Staphylococcus aureus subsp aureus IS 189, version 2.01: 4 reactions and 3 genes.

1. Aminobutyraldehyde Dehydrogenase, EC 1.2.1.-, 1.2.1.19, 1.2.1.3
   4-Aminobutanal + Water + Nicotinamide adenine dinucleotide => 4-Aminobutanoate + 2 proton + Nicotinamide adenine dinucleotide - reduced  (cytosol)
   Genes: IS189_1993 or IS189_2336

2. 4-Aminobutyraldehyde:nad[c]+ oxidoreductase, EC 1.2.1.3
   4-Aminobutanal + Water + Nicotinamide adenine dinucleotide phosphate <=> 4-Aminobutanoate + 2 proton + Nicotinamide adenine dinucleotide phosphate - reduced  (cytosol)
   Genes: IS189_1993 or IS189_2336

3. Aspartate 1-Decarboxylase, EC 4.1.1.11, 4.1.1.15
   L-aspartate + proton => beta-alanine + Carbon dioxide  (cytosol)
   Genes: 904787.3.1056.peg

4. Beta-Aminopropion Aldehyde:NAD+ Oxidoreductase
   beta-Aminopropion aldehyde + Water + Nicotinamide adenine dinucleotide => beta-alanine + 2 proton + Nicotinamide adenine dinucleotide - reduced  (cytosol)
   Genes: IS189_1993 or IS189_2336

Subsystem: Beta-alanine metabolism